SRR9205708.asm1 (Gibbons-Lab/2021_microbiome_course_data): Citric Acid Cycle
Organism: an organism or community that the file does not name
15 reactions and 17 genes.
The model file names no subsystems; reactions are grouped by the subsystem or pathway that their identifiers have in BiGG, VMH, KEGG or MetaCyc, so a group may be only a fragment of its pathway.

1. FRD, EC 1.3.5.1
   FADH2 + Fumarate → FAD + Succinate  (cytosol)
   Genes: k141_51_7

2. Succinyl-CoA synthetase (ADP-forming), EC 6.2.1.5
   ATP + CoA + Succinate ⇌ ADP + Phosphate + Succinyl-CoA  (cytosol)
   Genes: k141_51_11

3. Fumarate reductase
   Fumarate + Menaquinol 8 → Menaquinone 8 + Succinate  (cytosol)
   Genes: k141_51_7

4. Fumarate reductase, EC 1.3.99.1
   2-Demethylmenaquinol 8 + Fumarate → 2-Demethylmenaquinone 8 + Succinate  (cytosol)
   Genes: k141_51_7

5. Fumarase, EC 4.2.1.2
   Fumarate + H2O ⇌ L-Malate  (cytosol)
   Genes: k141_152_37 or k141_36_13

6. Malate dehydrogenase, EC 1.1.1.299, 1.1.1.37
   L-Malate + NAD+ ⇌ H+ + NADH + Oxaloacetate  (cytosol)
   Genes: k141_61_58

7. Citrate synthase, EC 2.3.3.1, 2.3.3.16, 2.3.3.3
   Acetyl-CoA + H2O + Oxaloacetate → Citrate + CoA + H+  (cytosol)
   Genes: k141_72_20

8. Aconitate hydratase, EC 4.2.1.3
   Citrate ⇌ Isocitrate  (cytosol)
   Genes: k141_72_22 or (k141_19_3 and k141_19_4)

9. Aconitase (half-reaction B, Isocitrate hydro-lyase), EC 4.2.1.3
   Cis-Aconitate + H2O ⇌ Isocitrate  (cytosol)
   Genes: k141_72_22

10. Isocitrate dehydrogenase (NADP), EC 1.1.1.42
   Isocitrate + NADP+ ⇌ 2-Oxoglutarate + CO2 + NADPH  (cytosol)
   Genes: k141_72_21

11. 2-Oxogluterate dehydrogenase, EC 1.2.1.52, 1.2.4.2, 1.8.1.4, 2.3.1.61
   2-Oxoglutarate + CoA + NAD+ → CO2 + NADH + Succinyl-CoA  (cytosol)
   Genes: k141_45_15 or k141_51_9 or k141_82_22

12. MNXR84838
   2-Oxoglutarate + CoA + 2 Oxidized ferredoxin → CO2 + 2 Reduced ferredoxin + H+ + Succinyl-CoA  (cytosol)
   Genes: k141_99_94 and k141_99_95

13. 2 oxoglutarate decarboxylase, EC 4.1.1.71
   2-Oxoglutarate + H+ → CO2 + Succinic semialdehyde  (cytosol)
   Genes: k141_32_85

14. Aconitase (half-reaction A, Citrate hydro-lyase), EC 4.2.1.3
   Citrate ⇌ Cis-Aconitate + H2O  (cytosol)
   Genes: k141_72_22

15. Succinate dehydrogenase, EC 1.3.5.1
   FADH2 + Fumarate → FAD + Succinate  (cytosol)
   Genes: k141_51_7 or k141_99_177